One subsystem of ModifiedShewyMR1_Mar2009 (benbowen/shewymodelfitness), a genome-scale metabolic model of Shewanella oneidensis MR-1: 28 reactions and 28 genes.

1. adenylosuccinate synthetase, EC 6.3.4.4
   L-Aspartate + GTP + IMP => N6-(1,2-Dicarboxyethyl)-AMP + GDP + 2 H+ + Phosphate  (cytosol)
   Genes: (SO1258) or (SO3937)

2. adenylsuccinate lyase, EC 4.3.2.2
   N6-(1,2-Dicarboxyethyl)-AMP <=> AMP + Fumarate  (cytosol)
   Genes: SO2635

3. adenylosuccinate lyase, EC 4.3.2.2
   (S)-2-[5-Amino-1-(5-phospho-D-ribosyl)imidazole-4-carboxamido]succinate <=> 5-Amino-1-(5-Phospho-D-ribosyl)imidazole-4-carboxamide + Fumarate  (cytosol)
   Genes: SO2635

4. phosphoribosylaminoimidazolecarboxamide formyltransferase, EC 2.1.2.3
   10-Formyltetrahydrofolate + 5-Amino-1-(5-Phospho-D-ribosyl)imidazole-4-carboxamide <=> 5-Formamido-1-(5-phospho-D-ribosyl)imidazole-4-carboxamide + 5,6,7,8-Tetrahydrofolate  (cytosol)
   Genes: SO0442

5. IMP cyclohydrolase, EC 3.5.4.10
   H2O + IMP <=> 5-Formamido-1-(5-phospho-D-ribosyl)imidazole-4-carboxamide  (cytosol)
   Genes: SO0442

6. phosphoribosylglycinamide formyltransferase, EC 2.1.2.2
   10-Formyltetrahydrofolate + N1-(5-Phospho-D-ribosyl)glycinamide <=> N2-Formyl-N1-(5-phospho-D-ribosyl)glycinamide + H+ + 5,6,7,8-Tetrahydrofolate  (cytosol)
   Genes: SO2761

7. phosphoribosylformylglycinamidine synthase, EC 6.3.5.3
   ATP + N2-Formyl-N1-(5-phospho-D-ribosyl)glycinamide + L-Glutamine + H2O => ADP + 2-(Formamido)-N1-(5-phospho-D-ribosyl)acetamidine + L-Glutamate + 2 H+ + Phosphate  (cytosol)
   Genes: SO3287

8. phosphoribosylaminoimidazole synthetase, EC 6.3.3.1
   ATP + 2-(Formamido)-N1-(5-phospho-D-ribosyl)acetamidine => ADP + 5-amino-1-(5-phospho-D-ribosyl)imidazole + H+ + Phosphate  (cytosol)
   Genes: SO2760

9. phosphoribosylaminoimidazole carboxylase, EC 6.3.4.18
   5-amino-1-(5-phospho-D-ribosyl)imidazole + ATP + Bicarbonate => 5-phosphoribosyl-5-carboxyaminoimidazole + ADP + H+ + Phosphate  (cytosol)
   Genes: SO3555

10. phosphoribosylaminoimidazole carboxylase (mutase rxn), EC 5.4.99.18
   5-amino-1-(5-phospho-D-ribosyl)imidazole-4-carboxylate <=> 5-phosphoribosyl-5-carboxyaminoimidazole  (cytosol)
   Genes: SO3554

11. aspartate carbamoyltransferase, EC 2.1.3.2
   L-Aspartate + Carbamoyl phosphate => N-Carbamoyl-L-aspartate + H+ + Phosphate  (cytosol)
   Genes: SO1301

12. dihydroorotase, EC 3.5.2.3
   (S)-Dihydroorotate + H2O <=> N-Carbamoyl-L-aspartate + H+  (cytosol)
   Genes: SO3695

13. Cytosine deaminase, EC 3.5.4.1
   Cytosine + H2O + H+ => Ammonium + Uracil  (cytosol)
   Genes: SO1397

14. pseudouridylate synthase, EC 4.2.1.70
   alpha-D-Ribose 5-phosphate + Uracil => H2O + Pseudouridine 5'-phosphate  (cytosol)
   Genes: SO2784 and SO2937 and SO3068 and SO3579

15. CTP synthase (glutamine), EC 6.3.4.2
   ATP + L-Glutamine + H2O + UTP => ADP + CTP + L-Glutamate + 2 H+ + Phosphate  (cytosol)
   Genes: SO3441

16. dihydoorotic acid dehydrogenase (quinone8), EC 1.3.3.1
   (S)-Dihydroorotate + Ubiquinone-8 => Orotate + Ubiquinol-8  (cytosol)
   Genes: SO2592

17. orotate phosphoribosyltransferase, EC 2.4.2.10
   Orotidine 5'-phosphate + Diphosphate <=> Orotate + 5-Phospho-alpha-D-ribose 1-diphosphate  (cytosol)
   Genes: SO4255

18. glutamine phosphoribosyldiphosphate amidotransferase, EC 2.4.2.14
   L-Glutamine + H2O + 5-Phospho-alpha-D-ribose 1-diphosphate => L-Glutamate + Diphosphate + 5-Phospho-beta-D-ribosylamine  (cytosol)
   Genes: SO3064

19. phosphoribosylglycinamide synthetase, EC 6.3.4.13
   ATP + Glycine + 5-Phospho-beta-D-ribosylamine => ADP + N1-(5-Phospho-D-ribosyl)glycinamide + H+ + Phosphate  (cytosol)
   Genes: SO0441

20. Phosphoribosylglycinamide formyltransferase 2, EC 2.1.2, 2.1.2.-
   ATP + Unnamed39 + N1-(5-Phospho-D-ribosyl)glycinamide => ADP + N2-Formyl-N1-(5-phospho-D-ribosyl)glycinamide + H+ + Phosphate  (cytosol)
   Genes: SO3613

21. dihydroorotate dehydrogenase, EC 1.3.99.11
   (S)-Dihydroorotate + Menaquinone 7 => Menaquinol 7 + Orotate  (cytosol)
   Genes: SO2592

22. dihydroorotate dehydrogenase, EC 1.3.99.11
   (S)-Dihydroorotate + methylmenaquinone 7 => methymenaquinol 7 + Orotate  (cytosol)
   Genes: SO2592

23. guanosine pentaphosphatase
   Guanosine 3'-diphosphate 5'-triphosphate + H2O <=> Guanosine 3',5'-bis(diphosphate) + H+ + Phosphate  (cytosol)
   Genes: SO0408

24. guanosine-3',5'-bis(diphosphate) 3'-diphosphatase, EC 3.1.7.2
   Guanosine 3',5'-bis(diphosphate) + H2O => GDP + Diphosphate  (cytosol)
   Genes: SO0359

25. IMP dehydrogenase, EC 1.1.1.205
   H2O + IMP + Nicotinamide adenine dinucleotide => H+ + Nicotinamide adenine dinucleotide - reduced + Xanthosine 5'-phosphate  (cytosol)
   Genes: SO3293

26. GMP synthase (glutamine-hydrolysing), EC 6.3.5.2
   ATP + L-Glutamine + H2O + Xanthosine 5'-phosphate => AMP + L-Glutamate + GMP + 2 H+ + Diphosphate  (cytosol)
   Genes: SO3292

27. orotidine-5'-phosphate decarboxylase, EC 4.1.1.23
   H+ + Orotidine 5'-phosphate => CO2 + UMP  (cytosol)
   Genes: SO2398

28. phosphoribosylaminoimidazolesuccinocarboxamide synthase, EC 6.3.2.6
   5-amino-1-(5-phospho-D-ribosyl)imidazole-4-carboxylate + L-Aspartate + ATP <=> (S)-2-[5-Amino-1-(5-phospho-D-ribosyl)imidazole-4-carboxamido]succinate + ADP + H+ + Phosphate  (cytosol)
   Genes: SO4066

Subsystem: Purine and Pyrimidine Biosynthesis